One subsystem of AGORA2 Salmonella enterica subsp enterica serovar Anatum str 06 0532, a genome-scale metabolic model of Salmonella enterica subsp enterica serovar Anatum str 06 0532, version 2.01: 19 reactions and 18 genes.

1. 1-deoxy-D-xylulose 5-phosphate synthase, EC 4.1.3.37
   Glyceraldehyde 3-phosphate + H+ + Pyruvate -> CO2 + 1-deoxy-D-xylulose 5-phosphate  (cytosol)
   Genes: 1328326.3.2664.peg

2. 1-deoxy-D-xylulose reductoisomerase, reversible, EC 1.1.1.267
   1-deoxy-D-xylulose 5-phosphate + H+ + NADPH <-> 2-C-methyl-D-erythritol 4-phosphate + NADP+  (cytosol)
   Genes: L089_RS0107990 or WP_000811905.1

3. 2-C-methyl-D-erythritol 4-phosphate cytidylyltransferase, EC 2.7.7.60
   2-C-methyl-D-erythritol 4-phosphate + CTP + H+ -> 4-(cytidine 5-diphospho)-2-C-methyl-D-erythritol + Diphosphate  (cytosol)
   Genes: WP_000741650.1 or L089_RS0121250

4. 4-(cytidine 5-diphospho)-2-C-methyl-D-erythritol kinase, EC 2.7.1.148
   4-(cytidine 5-diphospho)-2-C-methyl-D-erythritol + ATP -> 2-phospho-4-(cytidine 5-diphospho)-2-C-methyl-D-erythritol + ADP + H+  (cytosol)
   Genes: L089_RS0116435

5. 2-C-methyl-D-erythritol 2,4-cyclodiphosphate synthase, EC 4.6.1.12
   2-phospho-4-(cytidine 5-diphospho)-2-C-methyl-D-erythritol -> 2-C-methyl-D-erythritol 2,4-cyclodiphosphate + CMP  (cytosol)
   Genes: L089_RS0121245 or WP_001219245.1

6. 2C-methyl-D-erythritol 2,4 cyclodiphosphate dehydratase, EC 1.17.7.1
   2-C-methyl-D-erythritol 2,4-cyclodiphosphate + NADH -> 1-hydroxy-2-methyl-2-(E)-butenyl 4-diphosphate + H2O + NAD+  (cytosol)
   Genes: L089_RS0107445

7. 1-hydroxy-2-methyl-2-(E)-butenyl 4-diphosphate reductase (dmpp), EC 1.17.1.2
   1-hydroxy-2-methyl-2-(E)-butenyl 4-diphosphate + H+ + NADH -> Dimethylallyl diphosphate + H2O + NAD+  (cytosol)
   Genes: WP_001166428.1 or L089_RS0104140

8. Dimethylallyl-diphosphate:aspulvinone-E dimethylallyltransferase
   Aspulvinone E + 2 Dimethylallyl diphosphate <-> Aspulvinone H + 2 Diphosphate  (cytosol)
   Genes: L089_RS0105730

9. 4-hydroxy-3-methylbut-2-enyl diphosphate reductase (NADP), reversible, EC 1.17.1.2
   1-hydroxy-2-methyl-2-(E)-butenyl 4-diphosphate + H+ + NADPH <-> Dimethylallyl diphosphate + H2O + NADP+  (cytosol)
   Genes: L089_RS0104140 or WP_001166428.1

10. dimethylallyl-diphosphate:leachianone-G 2-dimethylallyltransferase
   Dimethylallyl diphosphate + Leachianone G <-> Diphosphate + Sophoraflavanone G  (cytosol)
   Genes: L089_RS0105565

11. dimethylallyl-diphosphate:naringenin 8-dimethylallyltransferase
   Dimethylallyl diphosphate + Naringenin <-> Flavaprenin + Diphosphate  (cytosol)
   Genes: WP_000139639.1 or L089_RS0101920

12. 1-hydroxy-2-methyl-2-(E)-butenyl 4-diphosphate reductase (ipdp), EC 1.17.1.2
   1-hydroxy-2-methyl-2-(E)-butenyl 4-diphosphate + H+ + NADH -> H2O + Isopentenyl diphosphate + NAD+  (cytosol)
   Genes: WP_001166428.1 or L089_RS0104140

13. geranylgeranyltranstransferase, EC 2.5.1.81
   2-trans,6-trans,10-trans-geranylgeranyl diphosphate(3-) + Isopentenyl diphosphate -> all-trans-Pentaprenyl diphosphate + Diphosphate  (cytosol)
   Genes: L089_RS0106295 or WP_024155433.1

14. trans-pentaprenyltranstransferase, EC 2.5.1.90
   Isopentenyl diphosphate + all-trans-Pentaprenyl diphosphate -> all-trans-Hexaprenyl diphosphate + Diphosphate  (cytosol)
   Genes: L089_RS0106295 or WP_024155433.1

15. trans-hexaprenyltranstransferase, EC 2.5.1.30
   all-trans-Hexaprenyl diphosphate + Isopentenyl diphosphate -> all-trans-Heptaprenyl diphosphate + Diphosphate  (cytosol)
   Genes: L089_RS0106295 or WP_024155433.1

16. all-trans-Heptaprenyltransferase, EC 2.5.1.90
   all-trans-Heptaprenyl diphosphate + Isopentenyl diphosphate -> all-trans-Octaprenyl diphosphate + Diphosphate  (cytosol)
   Genes: L089_RS0106295 or WP_024155433.1

17. isopentenyl-diphosphateNAD(P)+ oxidoreductase, EC 1.17.1.2
   1-hydroxy-2-methyl-2-(E)-butenyl 4-diphosphate + H+ + NADPH -> H2O + Isopentenyl diphosphate + NADP+  (cytosol)
   Genes: WP_001166428.1 or L089_RS0104140

18. S-prenyl-L-cysteine:oxygen oxidoreductase
   H2O + O2 + Prenyl-L-cysteine -> L-cysteine + Hydrogen peroxide + Prenal  (cytosol)
   Genes: WP_000051467.1

19. solanesyl-diphosphate:4-hydroxybenzoate nonaprenyltransferase
   4-hydroxybenzoate + all-trans-Nonaprenyl diphosphate; solanesyl diphosphate <-> Nonaprenyl-4-hydroxybenzoate + Diphosphate  (cytosol)
   Genes: L089_RS0105730

Genes: L089_RS0116435, L089_RS0105730, WP_001166428.1, L089_RS0104140, L089_RS0107990, WP_000811905.1, 1328326.3.2664.peg, L089_RS0106295, WP_024155433.1, L089_RS0105565, L089_RS0107445, L089_RS0121245, WP_001219245.1, WP_000741650.1, L089_RS0121250, WP_000139639.1, L089_RS0101920, WP_000051467.1

Subsystem: Terpenoid backbone biosynthesis